# Peptidoglycan biosynthesis - Bordetella pertussis 18323
KEGG pathway bper00550
Organism: Bordetella pertussis 18323 (Prokaryotes > Bacteria > Betaproteobacteria > Bordetella)
Derived from the reference map by orthology, which does not show that the pathway is active here.
Class: Metabolism > Glycan biosynthesis and metabolism

[Reactions]
* UDP-N-acetyl-alpha-D-glucosamine => UDP-N-acetyl-3-(1-carboxyvinyl)-D-glucosamine. Phosphoenolpyruvate + UDP-N-acetyl-alpha-D-glucosamine <=> UDP-N-acetyl-3-(1-carboxyvinyl)-D-glucosamine + Orthophosphate (R00660, EC 2.5.1.7). Catalysed by UDP-N-acetylglucosamine 1-carboxyvinyltransferase: murA (BN118_3563).
* UDP-N-acetyl-3-(1-carboxyvinyl)-D-glucosamine => UDP-N-acetylmuramate. UDP-N-acetylmuramate + NAD+ <=> UDP-N-acetyl-3-(1-carboxyvinyl)-D-glucosamine + NADH + H+ (R03191, EC 1.3.1.98). Catalysed by UDP-N-acetylmuramate dehydrogenase: murB (BN118_1516).
* UDP-N-acetylmuramate => UDP-N-acetylmuramoyl-L-alanine. ATP + UDP-N-acetylmuramate + L-Alanine <=> ADP + Orthophosphate + UDP-N-acetylmuramoyl-L-alanine (R03193, EC 6.3.2.8). Catalysed by UDP-N-acetylmuramate--alanine ligase: murC (BN118_3144).
* UDP-N-acetylmuramoyl-L-alanine => UDP-N-acetylmuramoyl-L-alanyl-D-glutamate. ATP + UDP-N-acetylmuramoyl-L-alanine + D-Glutamate <=> ADP + Orthophosphate + UDP-N-acetylmuramoyl-L-alanyl-D-glutamate (R02783, EC 6.3.2.9). Catalysed by UDP-N-acetylmuramoylalanine--D-glutamate ligase: murD (BN118_3147).
* UDPMurNAc(oyl-L-Ala-D-gamma-Glu-L-Lys-D-Ala-D-Ala) + di-trans,poly-cis-Undecaprenyl phosphate => MurAc(oyl-L-Ala-D-gamma-Glu-L-Lys-D-Ala-D-Ala)-diphospho-undecaprenol. UDPMurNAc(oyl-L-Ala-D-gamma-Glu-L-Lys-D-Ala-D-Ala) + di-trans,poly-cis-Undecaprenyl phosphate <=> UMP + MurAc(oyl-L-Ala-D-gamma-Glu-L-Lys-D-Ala-D-Ala)-diphospho-undecaprenol (R05629, EC 2.7.8.13). Catalysed by phospho-N-acetylmuramoyl-pentapeptide-transferase: murX (BN118_3148).
* MurAc(oyl-L-Ala-D-gamma-Glu-L-Lys-D-Ala-D-Ala)-diphospho-undecaprenol => Undecaprenyl-diphospho-N-acetylmuramoyl-(N-acetylglucosamine)-L-alanyl-gamma-D-glutamyl-L-lysyl-D-alanyl-D-alanine. MurAc(oyl-L-Ala-D-gamma-Glu-L-Lys-D-Ala-D-Ala)-diphospho-undecaprenol + UDP-N-acetyl-alpha-D-glucosamine <=> Undecaprenyl-diphospho-N-acetylmuramoyl-(N-acetylglucosamine)-L-alanyl-gamma-D-glutamyl-L-lysyl-D-alanyl-D-alanine + UDP (R05662, EC 2.4.1.227). Catalysed by UDP-N-acetylglucosamine--N-acetylmuramyl-(pentapeptide) pyrophosphoryl-undecaprenol N-acetylglucosamine transferase: murG (BN118_3145).
* UDP-N-acetylmuramoyl-L-alanyl-D-glutamate => UDP-N-acetylmuramoyl-L-alanyl-gamma-D-glutamyl-meso-2,6-diaminopimelate. ATP + UDP-N-acetylmuramoyl-L-alanyl-D-glutamate + meso-2,6-Diaminoheptanedioate <=> ADP + Orthophosphate + UDP-N-acetylmuramoyl-L-alanyl-gamma-D-glutamyl-meso-2,6-diaminopimelate (R02788, EC 6.3.2.13). Catalysed by MurE/MurF fusion protein: murE (BN118_3149).
* UDP-N-acetylmuramoyl-L-alanyl-gamma-D-glutamyl-meso-2,6-diaminopimelate + D-Alanyl-D-alanine => UDP-N-acetylmuramoyl-L-alanyl-D-glutamyl-6-carboxy-L-lysyl-D-alanyl-D-alanine. ATP + UDP-N-acetylmuramoyl-L-alanyl-gamma-D-glutamyl-meso-2,6-diaminopimelate + D-Alanyl-D-alanine <=> ADP + Orthophosphate + UDP-N-acetylmuramoyl-L-alanyl-D-glutamyl-6-carboxy-L-lysyl-D-alanyl-D-alanine (R04617, EC 6.3.2.10). Catalysed by MurE/MurF fusion protein: murE.
* UDP-N-acetylmuramoyl-L-alanyl-D-glutamyl-6-carboxy-L-lysyl-D-alanyl-D-alanine + di-trans,poly-cis-Undecaprenyl phosphate => Undecaprenyl-diphospho-N-acetylmuramoyl-L-alanyl-D-glutamyl-meso-2,6-diaminopimeloyl-D-alanyl-D-alanine. UDP-N-acetylmuramoyl-L-alanyl-D-glutamyl-6-carboxy-L-lysyl-D-alanyl-D-alanine + di-trans,poly-cis-Undecaprenyl phosphate <=> UMP + Undecaprenyl-diphospho-N-acetylmuramoyl-L-alanyl-D-glutamyl-meso-2,6-diaminopimeloyl-D-alanyl-D-alanine (R05630, EC 2.7.8.13). Catalysed by phospho-N-acetylmuramoyl-pentapeptide-transferase: murX.
* Undecaprenyl-diphospho-N-acetylmuramoyl-L-alanyl-D-glutamyl-meso-2,6-diaminopimeloyl-D-alanyl-D-alanine => Undecaprenyl-diphospho-N-acetylmuramoyl-(N-acetylglucosamine)-L-alanyl-D-glutamyl-meso-2,6-diaminopimeloyl-D-alanyl-D-alanine. Undecaprenyl-diphospho-N-acetylmuramoyl-L-alanyl-D-glutamyl-meso-2,6-diaminopimeloyl-D-alanyl-D-alanine + UDP-N-acetyl-alpha-D-glucosamine <=> Undecaprenyl-diphospho-N-acetylmuramoyl-(N-acetylglucosamine)-L-alanyl-D-glutamyl-meso-2,6-diaminopimeloyl-D-alanyl-D-alanine + UDP (R05032, EC 2.4.1.227). Catalysed by UDP-N-acetylglucosamine--N-acetylmuramyl-(pentapeptide) pyrophosphoryl-undecaprenol N-acetylglucosamine transferase: murG.
* UDP-N-acetyl-3-(1-carboxyvinyl)-D-glucosamine => UDP-N-acetylmuramate. UDP-N-acetylmuramate + NADP+ <=> UDP-N-acetyl-3-(1-carboxyvinyl)-D-glucosamine + NADPH + H+ (R03192, EC 1.3.1.98). Catalysed by UDP-N-acetylmuramate dehydrogenase: murB.
* D-Alanine <=> D-Alanyl-D-alanine. ATP + 2 D-Alanine <=> ADP + Orthophosphate + D-Alanyl-D-alanine (R01150, EC 6.3.2.4). Catalysed by D-alanine-D-alanine ligase: ddlB (BN118_3143).
* trans,trans-Farnesyl diphosphate => di-trans,poly-cis-Undecaprenyl diphosphate. trans,trans-Farnesyl diphosphate + 8 Isopentenyl diphosphate <=> di-trans,poly-cis-Undecaprenyl diphosphate + 8 Diphosphate (R06447, EC 2.5.1.31). Catalysed by undecaprenyl diphosphate synthase: uppS (BN118_1080).
* di-trans,poly-cis-Undecaprenyl diphosphate => di-trans,poly-cis-Undecaprenyl phosphate. di-trans,poly-cis-Undecaprenyl diphosphate + H2O <=> di-trans,poly-cis-Undecaprenyl phosphate + Orthophosphate (R05627, EC 3.6.1.27). Catalysed by undecaprenyl-diphosphatase: bacA (BN118_0903).

[Other genes on the map]
* mtgA (BN118_0321): monofunctional biosynthetic peptidoglycan transglycosylase [K03814; EC 2.4.99.28]
* mrcA (BN118_2104): penicillin-binding protein 1A [K05366; EC 2.4.99.28, 3.4.16.4]
* BN118_2970: penicillin-binding protein 1A [K05366; EC 2.4.99.28, 3.4.16.4]
* pbp (BN118_0673): penicillin-binding protein [K05367; EC 2.4.99.28]
* ftsW (BN118_3146): cell division protein FtsW [K03588; EC 2.4.99.28]
* mrdB (BN118_0199): rod shape-determining protein [K05837; EC 2.4.99.28]
* mrdA (BN118_0200): penicillin-binding protein 2 [K05515; EC 3.4.16.4]
* ftsI (BN118_3150): peptidoglycan synthetase precursor [K03587; EC 3.4.16.4]
* BN118_0174: putative penicillin-binding protein precursor [K07258; EC 3.4.16.4]
* BN118_2494: probable D-alanyl-D-alanine carboxypeptidase [K07259; EC 3.4.16.4, 3.4.21.-]
